1496.3131.PATRIC.KEGGprot.bhi (csbl/cdifficile_diet_interactions): Sulfur metabolism
Organism: an organism or community that the file does not name
4 reactions and 5 genes.
The model file names no subsystems; reactions are grouped by the subsystem or pathway that their identifiers have in BiGG, VMH, KEGG or MetaCyc, so a group may be only a fragment of its pathway.
Identifiers like vfi:VF_A0081 are KEGG genes, often of other species, which seem to stand in for this genome's matching genes.

1. dimethyl sulfide:menaquinone oxidoreductase, EC 1.8.5.3
   H2O + Methyl sulfide + mql7 <=> DMSO + Menaquinol  (cytosol)
   Genes: vfi:VF_A0081

2. 3'-Phospho-5'-Adenylyl Sulfate 3'-Phosphohydrolase, EC 3.1.3.7
   H2O + 3-phosphoadenylylsulfate => Phosphate + APS  (cytosol)
   Genes: cdc:CD196_1175 or oho:Oweho_1258

3. alkanesulfonate, reduced-FMN:oxygen oxidoreductase, EC 1.14.14.5
   Alkanesulfonate + O2 + FMNH2 <=> H2O + FMN + Sulfite + RCHO  (cytosol)
   Genes: pam:PANA_1376

4. thiosulfate:cyanide sulfurtranserase, EC 2.8.1.1
   HCN + H2S2O3 <=> Thiocyanate + H+ + Sulfite  (cytosol)
   Genes: cdf:CD630_15350

Genes: vfi:VF_A0081, cdc:CD196_1175, oho:Oweho_1258, pam:PANA_1376, cdf:CD630_15350